Cardiolipin Biosynthesis CL(i-15:0/i-15:0/a-25:0/a-25:0) (PW599872)

Organism: Bos taurus
Category: Metabolic
Propagated by homology from PW451514

Description:
Cardiolipin (CL) is an important component of the inner mitochondrial membrane where it constitutes about 20% of the total lipid composition. It is essential for the optimal function of numerous enzymes that are involved in mitochondrial energy metabolism (Wikipedia). Cardiolipin biosynthesis occurs mainly in the mitochondria, but there also exists an alternative synthesis route for CDP-diacylglycerol that takes place in the endoplasmic reticulum. This second route may supplement this pathway. All membrane-localized enzymes are coloured dark green in the image. First, dihydroxyacetone phosphate (or glycerone phosphate) from glycolysis is used by the cytosolic enzyme glycerol-3-phosphate dehydrogenase [NAD(+)] to synthesize sn-glycerol 3-phosphate. Second, the mitochondrial outer membrane enzyme glycerol-3-phosphate acyltransferase esterifies an acyl-group to the sn-1 position of sn-glycerol 3-phosphate to form 1-acyl-sn-glycerol 3-phosphate (lysophosphatidic acid or LPA). Third, the enzyme 1-acyl-sn-glycerol-3-phosphate acyltransferase converts LPA into phosphatidic acid (PA or 1,2-diacyl-sn-glycerol 3-phosphate) by esterifying an acyl-group to the sn-2 position of the glycerol backbone. PA is then transferred to the inner mitochondrial membrane to continue cardiolipin synthesis. Fourth, magnesium-dependent phosphatidate cytidylyltransferase catalyzes the conversion of PA into CDP-diacylglycerol. Fifth, CDP-diacylglycerol--glycerol-3-phosphate 3-phosphatidyltransferase synthesizes phosphatidylglycerophosphate (PGP). Sixth, phosphatidylglycerophosphatase and protein-tyrosine phosphatase dephosphorylates PGP to form phosphatidylglycerol (PG). Last, cardiolipin synthase catalyzes the synthesis of cardiolipin by transferring a phosphatidyl group from a second CDP-diacylglycerol to PG. It requires a divalent metal cation cofactor.

Reactions among these elements:
1. Dihydroxyacetone phosphate + NADH => Glycerol 3-phosphate + NAD; catalysed by Glycerol-3-phosphate dehydrogenase [NAD(+)], cytoplasmic (GPD1)
2. Isopentadecanoyl-CoA + Glycerol 3-phosphate => Coenzyme A + LysoPA(i-15:0/0:0); catalysed by Glycerol-3-phosphate acyltransferase

Proteins:
Glycerol-3-phosphate dehydrogenase [NAD(+)], cytoplasmic (GPD1, Q5EA88); Glycerol-3-phosphate dehydrogenase [NAD(+)], cytoplasmic (GPD1, Q2HJE6); Phosphatidate cytidylyltransferase 2 (CDS2, A0JNC1); CDP-diacylglycerol--glycerol-3-phosphate 3-phosphatidyltransferase, mitochondrial (PGS1, Q2KJ28); Glycerol-3-phosphate acyltransferase; 1-Acyl-sn-glycerol-3-phosphate acyltransferase epsilon; Phosphatidylglycerophosphatase and protein-tyrosine phosphatase 1; Cardiolipin synthase

Genes in the diagram:
GPAM, AGPAT4, PTPMT1, CRLS1

Metabolites:
CDP-DG(a-25:0/a-25:0); CDP-DG(i-15:0/i-15:0); Coenzyme A; Cytidine monophosphate; Cytidine triphosphate; Dihydroxyacetone phosphate; Glycerol 3-phosphate; Hydrogen Ion; Isopentadecanoyl-CoA; LysoPA(i-15:0/0:0); NAD; NADH; PA(i-15:0/i-15:0); PG(16:0/16:0); Phosphate; Pyrophosphate; Water